One subsystem of blankName (saracardoso/Metabolic_Models), a genome-scale metabolic model of Homo sapiens: 122 reactions and 98 genes.

reaction | equation | compartment | EC | gene rule | PMID
MAR06992 | benzo[a]pyrene + H+ + NADPH + O2 => benzo[a]pyrene-9,10-oxide + H2O + NADP+ | cytosol | 1.14.14.1 | CYP3A43 or CYP3A5 or CYP2C18 or CYP1B1 or CYP2C9 or CYP2C8 or CYP1A1 or CYP3A4 or CYP3A7 or CYP2C19 or CYP3A7-CYP3A51P | - Closed in the default model.
MAR06997 | benzo[a]pyrene-9,10-oxide => 9-hydroxybenzo[a]pyrene | cytosol | - | - | - Closed in the default model.
MAR07000 | 9-hydroxybenzo[a]pyrene + H+ + NADPH + O2 => 9-hydroxybenzo[a]pyrene-4,5-oxide + H2O + NADP+ | cytosol | 1.14.14.1 | CYP3A43 or CYP3A5 or CYP2C18 or CYP1B1 or CYP2C9 or CYP2C8 or CYP1A1 or CYP3A4 or CYP3A7 or CYP2C19 or CYP3A7-CYP3A51P | - Closed in the default model.
MAR06993 | benzo[a]pyrene + H+ + NADPH + O2 => benzo[a]pyrene-7,8-oxide + H2O + NADP+ | cytosol | 1.14.14.1 | CYP3A43 or CYP3A5 or CYP2C18 or CYP1B1 or CYP2C9 or CYP2C8 or CYP1A1 or CYP3A4 or CYP3A7 or CYP2C19 or CYP3A7-CYP3A51P | - Closed in the default model.
MAR06996 | benzo[a]pyrene-7,8-oxide + H2O => benzo[a]pyrene-7,8-diol | cytosol | 3.3.2.9 | EPHX1 | - Closed in the default model.
MAR06998 | benzo[a]pyrene-7,8-diol + GSH + H+ => 7,8-dihydro-7-hydroxy-8-S-glutathionyl-benzo[a]pyrene + H2O | cytosol | 2.5.1.18 | MGST1 or GSTO2 or GSTP1 or MGST2 or GSTT2 or GSTM1 or GSTM5 or GSTM3 or MGST3 or GSTO1 or GSTM4 or GSTA4 or GSTA3 or GSTA5 or GSTK1 or GSTM2 or GSTA1 or GSTA2 | - Closed in the default model.
MAR06999 | benzo[a]pyrene-7,8-diol + H+ + NADPH + O2 => benzo[a]pyrene-7,8-dihydrodiol-9,10-oxide + H2O + NADP+ | cytosol | 1.14.14.1 | CYP3A43 or CYP3A5 or CYP2C18 or CYP1B1 or CYP2C9 or CYP2C8 or CYP1A1 or CYP3A4 or CYP3A7 or CYP2C19 or CYP3A7-CYP3A51P | - Closed in the default model.
MAR06994 | benzo[a]pyrene + H+ + NADPH + O2 => benzo[a]pyrene-4,5-oxide + H2O + NADP+ | cytosol | 1.14.14.1 | CYP3A43 or CYP3A5 or CYP2C18 or CYP1B1 or CYP2C9 or CYP2C8 or CYP1A1 or CYP3A4 or CYP3A7 or CYP2C19 or CYP3A7-CYP3A51P | - Closed in the default model.
MAR06995 | 4,5-dihydro-4-hydroxy-5-S-glutathionyl-benzo[a]pyrene => benzo[a]pyrene-4,5-oxide + GSH + H+ | cytosol | 2.5.1.18 | MGST1 or GSTO2 or GSTP1 or MGST2 or GSTT2 or GSTM1 or GSTM5 or GSTM3 or MGST3 or GSTO1 or GSTM4 or GSTA4 or GSTA3 or GSTA5 or GSTK1 or GSTM2 or GSTA1 or GSTA2 | - Closed in the default model.
MAR07003 | (1R,2S)-naphthalene 1,2-oxide + GSH => (1R)-hydroxy-(2R)-glutathionyl-1,2-dihydronaphthalene + H+ | cytosol | 2.5.1.18 | MGST1 or GSTO2 or GSTP1 or MGST2 or GSTT2 or GSTM1 or GSTM5 or GSTM3 or MGST3 or GSTO1 or GSTM4 or GSTA4 or GSTA3 or GSTA5 or GSTK1 or GSTM2 or GSTA1 or GSTA2 | - Closed in the default model.
MAR07013 | (1S,2R)-naphthalene 1,2-oxide + GSH => (1S)-hydroxy-(2S)-glutathionyl-1,2-dihydronaphthalene + H+ | cytosol | 2.5.1.18 | MGST1 or GSTO2 or GSTP1 or MGST2 or GSTT2 or GSTM1 or GSTM5 or GSTM3 or MGST3 or GSTO1 or GSTM4 or GSTA4 or GSTA3 or GSTA5 or GSTK1 or GSTM2 or GSTA1 or GSTA2 | - Closed in the default model.
MAR07022 | aflatoxin B1-exo-8,9-epoxide + GSH + H+ => aflatoxin B1-exo-8,9-epoxide-GSH | cytosol | 2.5.1.18 | MGST1 or GSTO2 or GSTP1 or MGST2 or GSTT2 or GSTM1 or GSTM5 or GSTM3 or MGST3 or GSTO1 or GSTM4 or GSTA4 or GSTA3 or GSTA5 or GSTK1 or GSTM2 or GSTA1 or GSTA2 | - Closed in the default model.
MAR07029 | GSH + trichloroethene => hydrochloride + S-(1,2-dichlorovinyl)glutathione | cytosol | 2.5.1.18 | MGST1 or GSTO2 or GSTP1 or MGST2 or GSTT2 or GSTM1 or GSTM5 or GSTM3 or MGST3 or GSTO1 or GSTM4 or GSTA4 or GSTA3 or GSTA5 or GSTK1 or GSTM2 or GSTA1 or GSTA2 | - Closed in the default model.
MAR07041 | bromobenzene-3,4-oxide + GSH + H+ => 3,4-dihydro-3-hydroxy-4-S-glutathionyl bromobenzene | cytosol | 2.5.1.18 | MGST1 or GSTO2 or GSTP1 or MGST2 or GSTT2 or GSTM1 or GSTM5 or GSTM3 or MGST3 or GSTO1 or GSTM4 or GSTA4 or GSTA3 or GSTA5 or GSTK1 or GSTM2 or GSTA1 or GSTA2 | - Closed in the default model.
MAR07050 | bromobenzene-2,3-oxide + GSH + H+ => 2,3-dihydro-2-S-glutathionyl-3-hydroxy bromobenzene | cytosol | 2.5.1.18 | MGST1 or GSTO2 or GSTP1 or MGST2 or GSTT2 or GSTM1 or GSTM5 or GSTM3 or MGST3 or GSTO1 or GSTM4 or GSTA4 or GSTA3 or GSTA5 or GSTK1 or GSTM2 or GSTA1 or GSTA2 | - Closed in the default model.
MAR07079 | 1-nitronaphthalene-5,6-oxide + GSH + H+ => 1-nitro-5-hydroxy-6-glutathionyl-5,6-dihydronaphthalene | cytosol | 2.5.1.18 | MGST1 or GSTO2 or GSTP1 or MGST2 or GSTT2 or GSTM1 or GSTM5 or GSTM3 or MGST3 or GSTO1 or GSTM4 or GSTA4 or GSTA3 or GSTA5 or GSTK1 or GSTM2 or GSTA1 or GSTA2 | - Closed in the default model.
MAR07080 | 1-nitronaphthalene-5,6-oxide + GSH + H+ => 1-nitro-5-glutathionyl-6-hydroxy-5,6-dihydronaphthalene | cytosol | 2.5.1.18 | MGST1 or GSTO2 or GSTP1 or MGST2 or GSTT2 or GSTM1 or GSTM5 or GSTM3 or MGST3 or GSTO1 or GSTM4 or GSTA4 or GSTA3 or GSTA5 or GSTK1 or GSTM2 or GSTA1 or GSTA2 | - Closed in the default model.
MAR07083 | 1-nitronaphthalene-7,8-oxide + GSH + H+ => 1-nitro-7-hydroxy-8-glutathionyl-7,8-dihydronaphthalene | cytosol | 2.5.1.18 | MGST1 or GSTO2 or GSTP1 or MGST2 or GSTT2 or GSTM1 or GSTM5 or GSTM3 or MGST3 or GSTO1 or GSTM4 or GSTA4 or GSTA3 or GSTA5 or GSTK1 or GSTM2 or GSTA1 or GSTA2 | - Closed in the default model.
MAR07084 | 1-nitronaphthalene-7,8-oxide + GSH + H+ => 1-nitro-7-glutathionyl-8-hydroxy-7,8-dihydronaphthalene | cytosol | 2.5.1.18 | MGST1 or GSTO2 or GSTP1 or MGST2 or GSTT2 or GSTM1 or GSTM5 or GSTM3 or MGST3 or GSTO1 or GSTM4 or GSTA4 or GSTA3 or GSTA5 or GSTK1 or GSTM2 or GSTA1 or GSTA2 | - Closed in the default model.
MAR07089 | 2,2-dichloroacetaldehyde + GSH + H+ => S-(2,2-dichloro-1-hydroxy)ethyl glutathione | cytosol | 2.5.1.18 | MGST1 or GSTO2 or GSTP1 or MGST2 or GSTT2 or GSTM1 or GSTM5 or GSTM3 or MGST3 or GSTO1 or GSTM4 or GSTA4 or GSTA3 or GSTA5 or GSTK1 or GSTM2 or GSTA1 or GSTA2 | - Closed in the default model.
MAR07100 | 2-bromoacetaldehyde + GSH => 2 H+ + hydrobromic acid + S-(formylmethyl)glutathione | cytosol | 2.5.1.18 | MGST1 or GSTO2 or GSTP1 or MGST2 or GSTT2 or GSTM1 or GSTM5 or GSTM3 or MGST3 or GSTO1 or GSTM4 or GSTA4 or GSTA3 or GSTA5 or GSTK1 or GSTM2 or GSTA1 or GSTA2 | - Closed in the default model.
MAR07106 | 3 H+ + S-(formylmethyl)glutathione => S-(2-hydroxyethyl)glutathione | cytosol | - | - | - Closed in the default model.
MAR07103 | 1,2-dibromoethane + GSH => glutathione episulfonium ion + 2 H+ + 2 hydrobromic acid | cytosol | - | MGST1 or GSTO2 or GSTP1 or MGST2 or GSTT2 or GSTT2B or GSTM1 or GSTM5 or GSTM3 or MGST3 or GSTO1 or GSTM4 or GSTA4 or GSTA3 or GSTA5 or GSTK1 or GSTM2 or GSTA1 or GSTA2 | - Closed in the default model.
MAR07104 | glutathione episulfonium ion + H2O => S-(2-hydroxyethyl)glutathione | cytosol | - | - | - Closed in the default model.
MAR07001 | H+ + NADPH + naphthalene + O2 => (1R,2S)-naphthalene 1,2-oxide + H2O + NADP+ | cytosol | 1.14.14.1 | CYP3A43 or CYP3A5 or CYP2C18 or CYP1B1 or CYP2C9 or CYP2C8 or CYP1A1 or CYP3A4 or CYP3A7 or CYP2C19 or CYP3A7-CYP3A51P | - Closed in the default model.
MAR07004 | (1R,2S)-naphthalene 1,2-oxide + H2O => 1,2-dihydronaphthalene-1,2-diol | cytosol | 3.3.2.9 | EPHX1 | - Closed in the default model.
MAR07005 | 1,2-dihydronaphthalene-1,2-diol + NADP+ => H+ + NADPH + naphthalene-1,2-diol | cytosol | 1.3.1.20 | DHDH or AKR1C2 or AKR1C1 or AKR1C3 or AKR1C4 | - Closed in the default model.
MAR07006 | naphthalene-1,2-diol => 1,2-naphthoquinone + 2 H+ | cytosol | - | - | - Closed in the default model.
MAR07007 | 1,2-dihydronaphthalene-1,2-diol + H+ + NADPH + O2 => 1,2-dihydroxy-3,4-epoxy-1,2,3,4-tetrahydronaphthalene + H2O + NADP+ | cytosol | - | - | - Closed in the default model.
MAR07008 | (1R,2S)-naphthalene 1,2-oxide => 1-naphthol | cytosol | - | - | - Closed in the default model.
MAR07009 | 1-naphthol + H+ + NADPH + O2 => 1,4-dihydroxynaphthalene + H2O + NADP+ | cytosol | - | - | - Closed in the default model.
MAR07010 | 1,4-dihydroxynaphthalene => 1,4-naphthoquinone + 2 H+ | cytosol | - | - | - Closed in the default model.
MAR07011 | (1R,2S)-naphthalene 1,2-oxide => 2-naphthol | cytosol | - | - | - Closed in the default model.
MAR07012 | 2-naphthol + H+ + NADPH + O2 => H2O + NADP+ + naphthalene-1,2-diol | cytosol | - | - | - Closed in the default model.
MAR07002 | H+ + NADPH + naphthalene + O2 => (1S,2R)-naphthalene 1,2-oxide + H2O + NADP+ | cytosol | 1.14.14.1 | CYP3A43 or CYP3A5 or CYP2C18 or CYP1B1 or CYP2C9 or CYP2C8 or CYP1A1 or CYP3A4 or CYP3A7 or CYP2C19 or CYP3A7-CYP3A51P | - Closed in the default model.
MAR07014 | (1S,2R)-naphthalene 1,2-oxide + H2O => 1,2-dihydronaphthalene-1,2-diol | cytosol | 3.3.2.9 | EPHX1 | - Closed in the default model.
MAR07015 | (1S,2R)-naphthalene 1,2-oxide => 1-naphthol | cytosol | - | - | - Closed in the default model.
MAR07016 | (1S,2R)-naphthalene 1,2-oxide => 2-naphthol | cytosol | - | - | - Closed in the default model.
MAR07017 | aflatoxin B1 + H+ + NADPH + O2 => aflatoxin Q1 + H2O + NADP+ | cytosol | 1.14.14.1 | CYP3A43 or CYP3A5 or CYP2C18 or CYP1B1 or CYP2C9 or CYP2C8 or CYP1A1 or CYP3A4 or CYP3A7 or CYP2C19 | - Closed in the default model.
MAR07018 | aflatoxin B1 + H+ + NADPH + O2 => aflatoxin M1 + H2O + NADP+ | cytosol | 1.14.14.1 | CYP1A2 | - Closed in the default model.
MAR07019 | aflatoxin M1 + H+ + NADPH + O2 => aflatoxin M1-8,9-epoxide + H2O + NADP+ | cytosol | 1.14.14.1 | CYP3A43 or CYP3A5 or CYP2C18 or CYP1B1 or CYP2C9 or CYP2C8 or CYP1A1 or CYP3A4 or CYP3A7 or CYP2C19 | - Closed in the default model.
MAR07020 | aflatoxin B1 + H+ + NADPH + O2 => aflatoxin B1-endo-8,9-epoxide + H2O + NADP+ | cytosol | 1.14.14.1 | CYP1A2 | - Closed in the default model.
MAR07021 | aflatoxin B1 + H+ + NADPH + O2 => aflatoxin B1-exo-8,9-epoxide + H2O + NADP+ | cytosol | 1.14.14.1 | CYP3A43 or CYP3A5 or CYP2C18 or CYP1B1 or CYP2C9 or CYP2C8 or CYP1A1 or CYP3A4 or CYP3A7 or CYP2C19 or CYP3A7-CYP3A51P | - Closed in the default model.
MAR07023 | aflatoxin B1-exo-8,9-epoxide + H2O => aflatoxin B1 diol | cytosol | 3.3.2.9 | EPHX1 | - Closed in the default model.
MAR07024 | aflatoxin B1 diol => aflatoxin B1 dialdehyde + H+ | cytosol | - | - | - Closed in the default model.
MAR07025 | aflatoxin B1 dialdehyde + 2 H+ => 1,2,3,4-tetrahydro-alpha,7-dihydroxy-beta-(hydroxymethyl)-9-methoxy-3,4-dioxocyclopenta[c][1]benzopyran-6-propanal | cytosol | 1.1.1.11 | AKR7A2 or AKR7A3 | - Closed in the default model.
MAR07026 | 1,2,3,4-tetrahydro-alpha,7-dihydroxy-beta-(hydroxymethyl)-9-methoxy-3,4-dioxocyclopenta[c][1]benzopyran-6-propanal + 3 H+ => 6-[2,3-dihydroxy-1-(hydroxymethyl)propyl]-1,2-dihydro-7-hydroxy-9-methoxy-cyclopenta[c][1]benzopyran-3,4-dione | cytosol | 1.1.1.11 | AKR7A2 or AKR7A3 | - Closed in the default model.
MAR07027 | aflatoxin B1 dialdehyde + 2 H+ => alpha-(1,2-dihydroxyethyl)-1,2,3,4-tetrahydro-7-hydroxy-9-methoxy-3,4-dioxocyclopenta[c][1]benzopyran-6-acetaldehyde | cytosol | 1.1.1.11 | AKR7A2 or AKR7A3 | - Closed in the default model.
MAR07028 | alpha-(1,2-dihydroxyethyl)-1,2,3,4-tetrahydro-7-hydroxy-9-methoxy-3,4-dioxocyclopenta[c][1]benzopyran-6-acetaldehyde + 3 H+ => 6-[2,3-dihydroxy-1-(hydroxymethyl)propyl]-1,2-dihydro-7-hydroxy-9-methoxy-cyclopenta[c][1]benzopyran-3,4-dione | cytosol | 1.1.1.11 | AKR7A2 or AKR7A3 | - Closed in the default model.
MAR07030 | H+ + NADPH + O2 + trichloroethene => H2O + NADP+ + TAG epoxide | cytosol | 1.14.14.1 | CYP3A43 or CYP3A5 or CYP2C18 or CYP1B1 or CYP2C9 or CYP2C8 or CYP1A1 or CYP3A4 or CYP3A7 or CYP2C19 or CYP3A7-CYP3A51P | - Closed in the default model.
MAR07031 | TAG epoxide => dichloroacetyl chloride | cytosol | - | - | - Closed in the default model.
MAR07032 | dichloroacetyl chloride + 2 NADPH + O2 => chloride + dichloroacetate + H2O + 2 NADP+ | cytosol | - | - | - Closed in the default model.
MAR07033 | H+ + NADPH + O2 + trichloroethene => chloral + H2O + NADP+ | cytosol | 1.14.14.1 | CYP3A43 or CYP3A5 or CYP2C18 or CYP1B1 or CYP2C9 or CYP2C8 or CYP1A1 or CYP3A4 or CYP3A7 or CYP2C19 or CYP3A7-CYP3A51P | - Closed in the default model.
MAR07034 | chloral + H2O => chloral hydrate | cytosol | - | - | - Closed in the default model.
MAR07035 | chloral hydrate + NAD+ => 2 H+ + NADH + trichloroacetate | cytosol | 1.2.1.5 | ALDH3B1 or ALDH3A1 or ALDH3B2 or ALDH1A3 | - Closed in the default model.
MAR07037 | NADPH + trichloroacetate => chloride + dichloroacetate + NADP+ | cytosol | - | - | - Closed in the default model.
MAR07038 | chloral hydrate + H+ + NADH => H2O + NAD+ + trichloroethanol | cytosol | 1.1.1.1 | ADHFE1 or ADH6 or ADH1A or ADH7 or ADH1B or ADH5 or ADH4 or ADH1C | - Closed in the default model.
MAR07036 | H+ + 2 NADPH + 2 O2 + trichloroethanol => 3 H2O + 2 NADP+ + trichloroacetate | cytosol | 1.14.14.1 | CYP3A43 or CYP3A5 or CYP2C18 or CYP1B1 or CYP2C9 or CYP2C8 or CYP1A1 or CYP3A4 or CYP3A7 or CYP2C19 or CYP3A7-CYP3A51P | - Closed in the default model.
MAR07039 | trichloroethanol + UDP-glucuronate => H+ + trichloroethanol glucuronide + UDP | cytosol | 2.4.1.17 | UGT2B10 or UGT2A3 or UGT2B28 or UGT3A1 or UGT2B4 or UGT1A6 or UGT3A2 or UGT2B7 or UGT2A1 or UGT2B15 or UGT2B17 or UGT2B11 or UGT1A5 or UGT1A9 or UGT1A1 or UGT1A8 or UGT1A10 or UGT1A3 or UGT1A7 or UGT1A4 | - Closed in the default model.
MAR07040 | bromobenzene + H+ + NADPH + O2 => bromobenzene-3,4-oxide + H2O + NADP+ | cytosol | 1.14.14.1 | CYP3A43 or CYP3A5 or CYP2C18 or CYP1B1 or CYP2C9 or CYP2C8 or CYP1A1 or CYP3A4 or CYP3A7 or CYP2C19 or CYP3A7-CYP3A51P | - Closed in the default model.
MAR07042 | bromobenzene-3,4-oxide + H2O => bromobenzene-3,4-dihydrodiol | cytosol | 3.3.2.9 | EPHX1 | - Closed in the default model.
MAR07047 | bromobenzene-3,4-dihydrodiol => 4-bromocatechol + 2 H+ | cytosol | - | - | - Closed in the default model.
MAR07046 | 4-bromocatechol => 4-bromo-3,5-cyclohexadiene-1,2-dione + 2 H+ | cytosol | - | - | - Closed in the default model.
MAR07043 | bromobenzene-3,4-oxide => 4-bromophenol | cytosol | - | - | - Closed in the default model.
MAR07044 | 4-bromophenol + H+ + NADPH + O2 => 4-bromophenol-2,3-epoxide + H2O + NADP+ | cytosol | 1.14.14.1 | CYP2E1 | - Closed in the default model.
MAR07045 | 4-bromophenol-2,3-epoxide => 4-bromocatechol | cytosol | - | - | - Closed in the default model.
MAR07048 | bromobenzene + H+ + NADPH + O2 => bromobenzene-2,3-oxide + H2O + NADP+ | cytosol | 1.14.14.1 | CYP3A43 or CYP3A5 or CYP2C18 or CYP1B1 or CYP2C9 or CYP2C8 or CYP1A1 or CYP3A4 or CYP3A7 or CYP2C19 or CYP3A7-CYP3A51P | - Closed in the default model.
MAR07049 | 2-bromophenol => bromobenzene-2,3-oxide | cytosol | - | - | - Closed in the default model.
MAR07052 | 7,12-dimethylbenz[a]anthracene + H+ + NADPH + O2 => 1a,11b-dihydro-4,9-dimethylbenz[a]anthra[3,4-b]oxirene + H2O + NADP+ | cytosol | 1.14.14.1 | CYP1B1 | - Closed in the default model.
MAR07055 | 1a,11b-dihydro-4,9-dimethylbenz[a]anthra[3,4-b]oxirene + H2O => trans-3,4-dihydro-3,4-dihydroxy-7,12-dimethylbenz[a]anthracene | cytosol | 3.3.2.9 | EPHX1 | - Closed in the default model.
MAR07056 | H+ + NADPH + O2 + trans-3,4-dihydro-3,4-dihydroxy-7,12-dimethylbenz[a]anthracene => (1aalpha,2beta,3alpha,11calpha)-1a,2,3,11c-tetrahydro-6,11-dimethylbenzo[6,7]phenanthro[3,4-b]oxirene-2,3-diol + H2O + NADP+ | cytosol | 1.14.14.1 | CYP3A43 or CYP3A5 or CYP2C18 or CYP1B1 or CYP2C9 or CYP2C8 or CYP1A1 or CYP3A4 or CYP3A7 or CYP2C19 or CYP3A7-CYP3A51P | - Closed in the default model.
MAR07053 | 7,12-dimethylbenz[a]anthracene + H+ + NADPH + O2 => 7-hydroxymethyl-12-methylbenz[a]anthracene + H2O + NADP+ | cytosol | 1.14.14.1 | CYP3A43 or CYP3A5 or CYP2C18 or CYP1B1 or CYP2C9 or CYP2C8 or CYP1A1 or CYP3A4 or CYP3A7 or CYP2C19 | - Closed in the default model.
MAR07057 | 7-hydroxymethyl-12-methylbenz[a]anthracene + PAPS => 7-hydroxymethyl-12-methylbenz[a]anthracene sulfate + PAP | cytosol | 2.8.2.14 | SULT2A1 | - Closed in the default model.
MAR07054 | 7,12-dimethylbenz[a]anthracene + H+ + NADPH + O2 => 7,12-dimethylbenz[a]anthracene 5,6-oxide + H2O + NADP+ | cytosol | 1.14.14.1 | CYP3A43 or CYP3A5 or CYP2C18 or CYP1B1 or CYP2C9 or CYP2C8 or CYP1A1 or CYP3A4 or CYP3A7 or CYP2C19 or CYP3A7-CYP3A51P | - Closed in the default model.
MAR07058 | 7,12-dimethylbenz[a]anthracene 5,6-oxide + H2O => trans-5,6-dihydro-5,6-dihydroxy-7,12-dimethylbenz[a]anthracene | cytosol | 3.3.2.9 | EPHX1 | - Closed in the default model.
MAR07059 | 4-(n-nitrosomethylamino)-1-(3-pyridyl)-1-butanone + H+ + NADPH => 4-(methylnitrosamino)-1-(3-pyridyl)-1-butanol + NADP+ | cytosol | 1.1.1.146, 1.1.1.184, 1.3.1.20 | DHDH or HSD11B1 or AKR1C2 or CBR1 or CBR3 or AKR1C1 or AKR1C3 or AKR1C4 | - Closed in the default model.
MAR07063 | 4-(methylnitrosamino)-1-(3-pyridyl)-1-butanol + H+ + NADPH + O2 => 1-(methylnitrosoamino)-4-(3-pyridinyl)-1,4-butanediol + H2O + NADP+ | cytosol | - | CYP2A13 | - Closed in the default model.
MAR07073 | 1-(methylnitrosoamino)-4-(3-pyridinyl)-1,4-butanediol => 5-(3-pyridyl)-2-hydroxytetrahydrofuran + N-nitrosomethanamine | cytosol | - | - | - Closed in the default model.
MAR07074 | 5-(3-pyridyl)-2-hydroxytetrahydrofuran + NADPH + O2 => gamma-hydroxy-3-pyridinebutanoate + H2O + NADP+ | cytosol | - | - | - Closed in the default model.
MAR07064 | 4-(methylnitrosamino)-1-(3-pyridyl)-1-butanol + H+ + NADPH + O2 => alpha-[3-[(hydroxymethyl)nitrosoamino]propyl]-3-pyridinemethanol + H2O + NADP+ | cytosol | - | CYP2A13 | - Closed in the default model.
MAR07077 | alpha-[3-[(hydroxymethyl)nitrosoamino]propyl]-3-pyridinemethanol => alpha-[3-(nitrosoamino)propyl]-3-pyridinemethanol + formaldehyde | cytosol | - | - | - Closed in the default model.
MAR07075 | alpha-[3-(nitrosoamino)propyl]-3-pyridinemethanol => 1-(3-pyridinyl)-1,4-butanediol + nitrogen | cytosol | - | - | - Closed in the default model.
MAR07076 | 1-(3-pyridinyl)-1,4-butanediol + NADPH + O2 => gamma-hydroxy-3-pyridinebutanoate + 2 H+ + H2O + NADP+ | cytosol | - | - | - Closed in the default model.
MAR07065 | 4-(methylnitrosamino)-1-(3-pyridyl)-1-butanol + UDP-glucuronate => 4-(methylnitrosamino)-1-(3-pyridyl)-1-butanol glucuronide + UDP | cytosol | 2.4.1.17 | UGT2B10 or UGT2A3 or UGT2B28 or UGT3A1 or UGT2B4 or UGT1A6 or UGT3A2 or UGT2B7 or UGT2A1 or UGT2B15 or UGT2B17 or UGT2B11 or UGT1A5 or UGT1A9 or UGT1A1 or UGT1A8 or UGT1A10 or UGT1A3 or UGT1A7 or UGT1A4 | - Closed in the default model.
MAR07066 | 4-(methylnitrosamino)-1-(3-pyridyl)-1-butanol + UDP-glucuronate => NNAL-N-glucuronide + UDP | cytosol | 2.4.1.17 | UGT2B10 or UGT2A3 or UGT2B28 or UGT3A1 or UGT2B4 or UGT1A6 or UGT3A2 or UGT2B7 or UGT2A1 or UGT2B15 or UGT2B17 or UGT2B11 or UGT1A5 or UGT1A9 or UGT1A1 or UGT1A8 or UGT1A10 or UGT1A3 or UGT1A7 or UGT1A4 | - Closed in the default model.
MAR07067 | 4-(methylnitrosamino)-1-(3-pyridyl)-1-butanol + H+ + NADPH + O2 => 4-(methylnitrosamino)-1-(3-pyridyl-N-oxide)-1-butanol + H2O + NADP+ | cytosol | - | - | - Closed in the default model.
MAR07060 | 4-(n-nitrosomethylamino)-1-(3-pyridyl)-1-butanone + H+ + NADPH + O2 => 4-[(hydroxymethyl)nitrosoamino]-1-(3-pyridinyl)-1-butanone + H2O + NADP+ | cytosol | 1.14.14.1 | CYP3A43 or CYP3A5 or CYP2C18 or CYP1B1 or CYP2C9 or CYP2C8 or CYP1A1 or CYP3A4 or CYP3A7 or CYP2C19 or CYP3A7-CYP3A51P | - Closed in the default model.
MAR07068 | 4-[(hydroxymethyl)nitrosoamino]-1-(3-pyridinyl)-1-butanone => 4-(nitrosoamino)-1-(3-pyridinyl)-1-butanone + formaldehyde | cytosol | - | - | - Closed in the default model.
MAR07069 | 4-(nitrosoamino)-1-(3-pyridinyl)-1-butanone => 4-hydroxy-1-(3-pyridinyl)-1-butanone + nitrogen | cytosol | - | - | - Closed in the default model.
MAR07070 | 4-hydroxy-1-(3-pyridinyl)-1-butanone + NADPH + O2 => 3-succinoylpyridine + H+ + H2O + NADP+ | cytosol | - | - | - Closed in the default model.
MAR07061 | 4-(n-nitrosomethylamino)-1-(3-pyridyl)-1-butanone + H+ + NADPH + O2 => 4-hydroxy-4-(methylnitrosoamino)-1-(3-pyridinyl)-1-butanone + H2O + NADP+ | cytosol | 1.14.14.1 | CYP2D6 or CYP2E1 or CYP2A13 or CYP2A7 or CYP2A6 | - Closed in the default model.
MAR07071 | 4-hydroxy-4-(methylnitrosoamino)-1-(3-pyridinyl)-1-butanone => 4-oxo-1-(3-pyridyl)-1-butanone + N-nitrosomethanamine | cytosol | - | - | - Closed in the default model.
MAR07072 | 4-oxo-1-(3-pyridyl)-1-butanone + H+ + NADPH + O2 => 3-succinoylpyridine + H2O + NADP+ | cytosol | - | - | - Closed in the default model.
MAR07062 | 4-(n-nitrosomethylamino)-1-(3-pyridyl)-1-butanone + H+ + NADPH + O2 => 4-(methylnitrosamino)-1-(1-oxido-3-pyridinyl)-1-butanone + H2O + NADP+ | cytosol | - | - | - Closed in the default model.
MAR07078 | 1-nitronaphthalene + 2 H+ + NADPH + O2 => 1-nitronaphthalene-5,6-oxide + H2O + NADP+ | cytosol | 1.14.14.1 | CYP3A43 or CYP3A5 or CYP2C18 or CYP1B1 or CYP2C9 or CYP2C8 or CYP1A1 or CYP3A4 or CYP3A7 or CYP2C19 or CYP3A7-CYP3A51P | - Closed in the default model.
MAR07081 | 1-nitronaphthalene-5,6-oxide + H2O => 1-nitro-5,6-dihydroxy-dihydronaphthalene | cytosol | 3.3.2.9 | EPHX1 | - Closed in the default model.
MAR07082 | 1-nitronaphthalene + 2 H+ + NADPH + O2 => 1-nitronaphthalene-7,8-oxide + H2O + NADP+ | cytosol | 1.14.14.1 | CYP3A43 or CYP3A5 or CYP2C18 or CYP1B1 or CYP2C9 or CYP2C8 or CYP1A1 or CYP3A4 or CYP3A7 or CYP2C19 or CYP3A7-CYP3A51P | - Closed in the default model.
MAR07085 | 1-nitronaphthalene + 3 H+ => 1-nitrosonaphthalene + H2O | cytosol | - | - | - Closed in the default model.
MAR07086 | 1-nitrosonaphthalene + 2 H+ => N-hydroxy-1-aminonaphthalene | cytosol | - | - | - Closed in the default model.
MAR07087 | 2 H+ + N-hydroxy-1-aminonaphthalene => 1-naphthylamine + H2O | cytosol | - | - | - Closed in the default model.
MAR07088 | 1,1-dichloroethylene + H+ + NADPH + O2 => 2,2-dichloroacetaldehyde + H2O + NADP+ | cytosol | 1.14.14.1 | CYP3A43 or CYP3A5 or CYP2C18 or CYP1B1 or CYP2C9 or CYP2C8 or CYP1A1 or CYP3A4 or CYP3A7 or CYP2C19 or CYP3A7-CYP3A51P | - Closed in the default model.
MAR07090 | 2,2-dichloroacetaldehyde + H2O => 2,2-dichloro-1,1-ethanediol | cytosol | - | - | - Closed in the default model.
MAR07099 | 1,2-dibromoethane + NADPH + O2 => 2-bromoacetaldehyde + H2O + hydrobromic acid + NADP+ | cytosol | 1.14.14.1 | CYP2E1 | - Closed in the default model.
MAR07688 | PAPS + PNP => 4-nitrophenyl-sulfate + H+ + PAP | cytosol | 2.8.2.1 | SULT1A1 or SULT1A2 or SULT1A4 or SULT1A3 | - Closed in the default model.
MAR08032 | debrisoquin + H+ + NADPH + O2 => 4-hydroxy-debrisoquine + H2O + NADP+ | cytosol | 1.14.13.- | CYP2C9 or CYP2C19 | -
MAR08034 | H+ + NADPH + O2 + PNP => 4-nitrocatechol + H2O + NADP+ | cytosol | 1.14.13.- | CYP2E1 | - Closed in the default model.
MAR08036 | H+ + lauric acid + NADPH + O2 => 12-hydroxydodecanoic acid + H2O + NADP+ | cytosol | 1.14.15.3 | CYP4A22 or CYP4A11 | - Closed in the default model.
MAR08037 | H+ + myristic acid + NADPH + O2 => 14-hydroxytetradecanoic acid + H2O + NADP+ | cytosol | 1.14.15.3 | CYP4A22 or CYP4A11 | - Closed in the default model.
MAR08038 | H+ + NADPH + O2 + palmitate => 16-hydroxyhexadecanoic acid + H2O + NADP+ | cytosol | 1.14.15.3 | CYP4A22 or CYP4A11 | -
MAR08040 | coumarin + H+ + NADPH + O2 => H2O + NADP+ + umbelliferone | cytosol | 1.14.14.1 | CYP2A13 or CYP2A7 or CYP2A6 | - Closed in the default model.
MAR08043 | antipyrine + H+ + NADPH + 0.5 O2 => edaravone + methanol + NADP+ | cytosol | 1.14.14.1 | CYP2C18 | -
MAR08046 | H+ + NADPH + O2 + omeprazole => 5-hydroxy-omeprazole + H2O + NADP+ | cytosol | 1.14.13.- | CYP2C19 | -
MAR08049 | H+ + NADPH + O2 + paclitaxel => 6-hydroxypaclitaxel + H2O + NADP+ | cytosol | 1.14.14.1 | CYP2C8 | - Closed in the default model.
MAR08052 | H+ + NADPH + O2 + tolbutamide => 4-hydroxy-tolbutamide + H2O + NADP+ | cytosol | 1.14.13.- | CYP2C9 | - Closed in the default model.
MAR08055 | H+ + NADPH + nifedipine + O2 => H2O + hydroxy-nifedipine + NADP+ | cytosol | 1.14.13.32 | CYP3A4 | - Closed in the default model.
MAR08059 | ebastine + H+ + NADPH + O2 => H2O + hydroxylated-ebastine + NADP+ | endoplasmic reticulum | 1.14.14.1 | CYP4F12 | - Closed in the default model.
MAR08596 | H+ + limonene + NADPH + O2 => (-)-trans-carveol + H2O + NADP+ | cytosol | 1.14.13.80 | CYP2C9 or CYP2C19 | -
MAR08598 | H+ + limonene + NADPH + O2 => H2O + NADP+ + perillyl alcohol | cytosol | - | CYP2C9 or CYP2C19 | - Closed in the default model.
MAR08601 | (+)-alpha-pinene + H+ + NADPH + O2 => alpha-pinene-oxide + H2O + NADP+ | cytosol | - | CYP2C9 or CYP2C19 | - Closed in the default model.
MAR09569 | 4-nitrophenyl-phosphate + H2O => Pi + PNP | extracellular | 3.1.3.1, 3.1.3.2, 3.1.3.41 | ALDH3B1 or ACP3 or ACP5 or ACP2 or ACP4 or ACP1 or PXYLP1 or ALPL or ACP6 or ALPP or ALPG or ALPI or ALDH1A3 | 11797369, 1730777, 388794 Closed in the default model.
Boundary reactions, extracellular, both ways: lovastatin-hydroxyacid form.
Boundary reactions, extracellular, closed by default: pitavastatin-M13.

Subsystem: Xenobiotics metabolism